One subsystem of KBase model GCF_001190745.1, a genome-scale metabolic model of Campylobacter gracilis: 14 reactions and 18 genes.
The model file names no subsystems; reactions are grouped by the subsystem or pathway that their identifiers have in BiGG, VMH, KEGG or MetaCyc, so a group may be only a fragment of its pathway.

1. Cob(1)alamin transport via ABC system, EC 3.6.3.33
   H2O [cytosol] + ATP [cytosol] + Cbl [extracellular space] → ADP [cytosol] + Phosphate [cytosol] + H+ [cytosol] + Cbl [cytosol]
   Genes: CGRAC_RS05880 and CGRAC_RS10305

2. Na+/glutamate symport
   L-Glutamate [extracellular space] + Na+ [extracellular space] ⇌ L-Glutamate [cytosol] + Na+ [cytosol]
   Genes: CGRAC_RS09605

3. Succintate transport via proton symport (3 H)
   Succinate [extracellular space] + 3 H+ [extracellular space] ⇌ Succinate [cytosol] + 3 H+ [cytosol]
   Genes: CGRAC_RS10235

4. nonpolar-amino-acid-transporting ATPase, EC 3.6.3.22
   H2O [cytosol] + ATP [cytosol] + L-Methionine [extracellular space] → ADP [cytosol] + Phosphate [cytosol] + L-Methionine [cytosol] + H+ [cytosol]
   Genes: CGRAC_RS05425 and CGRAC_RS05260

5. ATP phosphohydrolase (taurine-importing), EC 3.6.3.36, 3.A.1.17.-
   H2O [cytosol] + ATP [cytosol] + Taurine [extracellular space] → ADP [cytosol] + Phosphate [cytosol] + H+ [cytosol] + Taurine [cytosol]
   Genes: CGRAC_RS10905

6. Pantothenate sodium symporter
   PAN [extracellular space] + Na+ [extracellular space] ⇌ PAN [cytosol] + Na+ [cytosol]
   Genes: CGRAC_RS09625

7. D-methionine transport via ABC system, EC 7.4.2.j
   H2O [cytosol] + ATP [cytosol] + D-Methionine [extracellular space] → ADP [cytosol] + Phosphate [cytosol] + H+ [cytosol] + D-Methionine [cytosol]
   Genes: CGRAC_RS05425 and CGRAC_RS05260

8. L-asparate transport via proton symport (3 H)
   L-Aspartate [extracellular space] + 3 H+ [extracellular space] ⇌ L-Aspartate [cytosol] + 3 H+ [cytosol]
   Genes: CGRAC_RS10235

9. ATP phosphohydrolase (polar-amino-acid-importing), EC 3.6.3.21
   H2O [cytosol] + ATP [cytosol] + L-Lysine [extracellular space] → ADP [cytosol] + Phosphate [cytosol] + L-Lysine [cytosol] + H+ [cytosol]
   Genes: CGRAC_RS09370 and CGRAC_RS11095 and CGRAC_RS09375

10. formate transport in via proton symport
   Formate [extracellular space] + H+ [extracellular space] ⇌ Formate [cytosol] + H+ [cytosol]
   Genes: CGRAC_RS04525

11. D-glucose transport via PEP:Pyr PTS
   D-Glucose [extracellular space] + Phosphoenolpyruvate [cytosol] → Pyruvate [cytosol] + D-glucose-6-phosphate [cytosol]

12. manganese transport in via proton symport, EC 2.A.55.-.-
   Mn2+ [extracellular space] + H+ [extracellular space] → Mn2+ [cytosol] + H+ [cytosol]

13. ornithine transport via ABC system, EC 3.6.3.21
   H2O [cytosol] + ATP [cytosol] + Ornithine [extracellular space] → ADP [cytosol] + Phosphate [cytosol] + Ornithine [cytosol] + H+ [cytosol]
   Genes: CGRAC_RS09370 and CGRAC_RS11095 and CGRAC_RS09375

14. arginine/ornithine antiporter
   L-Arginine [extracellular space] + Ornithine [cytosol] ⇌ L-Arginine [cytosol] + Ornithine [extracellular space]
   Genes: CGRAC_RS11010 and CGRAC_RS06780 and CGRAC_RS08540 and CGRAC_RS03520 and CGRAC_RS02505 and CGRAC_RS05355

Genes: CGRAC_RS09370, CGRAC_RS11095, CGRAC_RS09375, CGRAC_RS05880, CGRAC_RS10305, CGRAC_RS09605, CGRAC_RS10235, CGRAC_RS11010, CGRAC_RS06780, CGRAC_RS08540, CGRAC_RS03520, CGRAC_RS02505, CGRAC_RS05355, CGRAC_RS05425, CGRAC_RS05260, CGRAC_RS10905, CGRAC_RS09625, CGRAC_RS04525

Subsystem: Transport, Inner Membrane